BbovisT2Bo (maureencarey/paradigm): Peptide metabolism
Organism: an organism or community that the file does not name
11 reactions.
The model file names no subsystems; reactions are grouped by the subsystem or pathway that their identifiers have in BiGG, VMH, KEGG or MetaCyc, so a group may be only a fragment of its pathway.

1. Metabolism (Formation/Degradation) of LystyrIle (LYSTYRILEr)
   2 H2O + Lysyl-Tyrosyl-Isoleucine -> L-Isoleucine + L-Lysine + L-Tyrosine  (cytoplasm)

2. Metabolism (Formation/Degradation) of MetMetIle (METMETILEr)
   2 H2O + Methionyl-Methionyl-Isoleucine -> L-Isoleucine + 2 L-Methionine  (cytoplasm)

3. Metabolism (Formation/Degradation) of PheThrLys (PHETHRLYSr)
   2 H2O + Phenylalanyl-Threonyl-Lysine -> L-Lysine + L-Phenylalanine + L-Threonine  (cytoplasm)

4. Metabolism (Formation/Degradation) of LeuAsnAsp (LEUASNASPr)
   2 H2O + Leucyl-Asparaginyl-Aspartate -> L-Asparagine + L-Aspartate + L-Leucine  (cytoplasm)

5. Metabolism (Formation/Degradation) of TrpThrIle (TRPTHRILEr)
   2 H2O + Tryptophanyl-Threonyl-Isoleucine -> L-Isoleucine + L-Threonine + L-Tryptophan  (cytoplasm)

6. Metabolism (Formation/Degradation) of LysLysLys (LYSLYSLYSr)
   2 H2O + Lysyl-Lysyl-Lysine -> 3 L-Lysine  (cytoplasm)

7. Metabolism (Formation/Degradation) of AspValAsn (ASPVALASNr)
   Aspartyl-Valyl-Asparagine + 2 H2O -> L-Asparagine + L-Aspartate + L-Valine  (cytoplasm)

8. Metabolism (Formation/Degradation) of HisLysThr (HISLYSTHRr)
   2 H2O + Histidyl-Lysyl-Threonine -> L-Histidine + L-Lysine + L-Threonine  (cytoplasm)

9. Metabolism (Formation/Degradation) of ValLeuPhe (VALLEUPHEr)
   2 H2O + Valyl-Leucyl-Phenylalanine -> L-Leucine + L-Phenylalanine + L-Valine  (cytoplasm)

10. Metabolism (Formation/Degradation) of IleAsnHis (ILEASNHISr)
   2 H2O + Isoleucyl-Asparaginyl-Histidine -> L-Asparagine + L-Histidine + L-Isoleucine  (cytoplasm)

11. Metabolism (Formation/Degradation) of ThrAsntyr (THRASNTYRr)
   2 H2O + Threonyl-Asparaginyl-Tyrosine -> L-Asparagine + L-Threonine + L-Tyrosine  (cytoplasm)